One subsystem of Path2Models BMID000000142836, a genome-scale metabolic model of Clostridium botulinum (strain H04402 065 / Type A5): 1 reaction and 4 genes.
The model assigns no subsystems; reactions are grouped by the KEGG pathway of their KEGG reaction, so a group may be only a fragment of its pathway. Arrows are two-way because the pipeline did not curate directions.

- 2-oxoglutarate + L-tyrosine zwitterion <-> 3-(4-hydroxyphenyl)pyruvate + L-glutamate in the intracellular. L-tyrosine:2-oxoglutarate aminotransferase (EC 2.6.1.1, 2.6.1.5, 2.6.1.57, 2.6.1.9), encoded by H04402_01087 or H04402_01798 or H04402_02424 or H04402_01639.

Subsystem: Novobiocin biosynthesis